A KEGG organism pathway
Organism: Thermoanaerobacter sp. X513 (Prokaryotes > Bacteria > Clostridia > Thermoanaerobacter)
Genes are placed on KEGG's reference pathway by orthology. The organism may not use every step.

## Genes
* Thet_1964: Ku protein [K10979]
* Thet_1965: DNA polymerase LigD, ligase domain protein [K01971; EC 6.5.1.1]

This pathway is Non-homologous end-joining - Thermoanaerobacter sp. X513.
KEGG pathway thx03450
Class: Genetic Information Processing > Replication and repair

Nonhomologous end joining (NHEJ) eliminates DNA double-strand breaks (DSBs) by direct ligation. NHEJ involves binding of the KU heterodimer to double-stranded DNA ends, recruitment of DNA-PKcs (MRX complex in yeast), processing of ends, and recruitment of the DNA ligase IV (LIG4)-XRCC4 complex, which brings about ligation. A recent study shows that bacteria accomplish NHEJ using just two proteins (Ku and DNA ligase), whereas eukaryotes require many factors. NHEJ repairs DSBs at all stages of the cell cycle, bringing about the ligation of two DNA DSBs without the need for sequence homology, and so is error-prone.
